One subsystem of ecModel_batch (SysBioChalmers/workshops), a genome-scale metabolic model of Saccharomyces cerevisiae S288C: 3 reactions and 3 genes.

- GDP-alpha-D-mannose + N,N'-diacetylchitobiosyldiphosphodolichol + 3.9179e-06 prot_P16661 → beta-D-mannosyldiacetylchitobiosyldiphosphodolichol + GDP in the cytoplasm. beta-1,4 mannosyltransferase (No1), encoded by ALG1.
- CTP + dolichol + 1.3889e-05 prot_P20048 → CDP + dolichyl phosphate + H+ in the cytoplasm. dolichol kinase (No1), encoded by SEC59.
- dolichyl phosphate [cytoplasm] + GDP-alpha-D-mannose [cytoplasm] + 3.9179e-06 prot_P14020 [cytoplasm] → dolichyl D-mannosyl phosphate [endoplasmic reticulum] + GDP [cytoplasm]. dolichyl-phosphate D-mannosyltransferase (No1), encoded by DPM1.

Genes: ALG1, SEC59, DPM1

Subsystem: N-Glycan biosynthesis